# Cardiolipin Biosynthesis CL(i-13:0/a-21:0/i-24:0/i-22:0) (SMP0056558, PW057476)

Organism: Homo sapiens
Category: Disease

## Summary
Cardiolipin (CL) is an important component of the inner mitochondrial membrane where it constitutes about 20% of the total lipid composition. It is essential for the optimal function of numerous enzymes that are involved in mitochondrial energy metabolism. (Wikipedia) Cardiolipin biosynthesis occurs mainly in the mitochondria, but there also exists an alternative synthesis route for CDP-diacylglycerol that takes place in the endoplasmic reticulum. This second route may supplement this pathway. All membrane-localized enzymes are coloured dark green in the image. First, dihydroxyacetone phosphate (or glycerone phosphate) from glycolysis is used by the cytosolic enzyme glycerol-3-phosphate dehydrogenase [NAD(+)] to synthesize sn-glycerol 3-phosphate. Second, the mitochondrial outer membrane enzyme glycerol-3-phosphate acyltransferase esterifies an acyl-group to the sn-1 position of sn-glycerol 3-phosphate to form 1-acyl-sn-glycerol 3-phosphate (lysophosphatidic acid or LPA). Third, the enzyme 1-acyl-sn-glycerol-3-phosphate acyltransferase converts LPA into phosphatidic acid (PA or 1,2-diacyl-sn-glycerol 3-phosphate) by esterifying an acyl-group to the sn-2 position of the glycerol backbone. PA is then transferred to the inner mitochondrial membrane to continue cardiolipin synthesis. Fourth, magnesium-dependent phosphatidate cytidylyltransferase catalyzes the conversion of PA into CDP-diacylglycerol. Fifth, CDP-diacylglycerol--glycerol-3-phosphate 3-phosphatidyltransferase synthesizes phosphatidylglycerophosphate (PGP). Sixth, phosphatidylglycerophosphatase and protein-tyrosine phosphatase dephosphorylates PGP to form phosphatidylglycerol (PG). Last, cardiolipin synthase catalyzes the synthesis of cardiolipin by transferring a phosphatidyl group from a second CDP-diacylglycerol to PG. It requires a divalent metal cation cofactor. Newly synthesized cardiolipins undergo remodeling, a process carried out by the enzyme tafazzin. A mutated tafazzin gene disrupts this post-synthetic remodeling and causes Barth syndrome (BTHS), an X-linked human disease (PMID: 16973164). BTHS patients seem to lack acyl specificity and consequently, many potential cardiolipin species can exist (PMID: 16226238).

## Steps
1. NADH + Dihydroxyacetone phosphate + Hydrogen Ion => NAD + Glycerol 3-phosphate; enzyme: Glycerol-3-phosphate dehydrogenase [NAD(+)], cytoplasmic (GPD1)
2. Isotridecanoyl-CoA + Glycerol 3-phosphate => Coenzyme A + LPA(i-13:0/0:0); enzyme: Glycerol-3-phosphate acyltransferase 1, mitochondrial (GPAM)
3. LPA(i-13:0/0:0) + Anteisoheneicosanoyl-CoA => Coenzyme A + PA(i-13:0/a-21:0); enzyme: 1-acyl-sn-glycerol-3-phosphate acyltransferase epsilon (AGPAT5)
4. Cytidine triphosphate + PA(i-13:0/a-21:0) => Pyrophosphate + CDP-DG(i-13:0/a-21:0); enzyme: Phosphatidate cytidylyltransferase 2 (CDS2); EC 2.7.7.41
5. CDP-DG(i-13:0/a-21:0) + Glycerol 3-phosphate => Cytidine monophosphate + PGP(i-13:0/a-21:0); enzyme: CDP-diacylglycerol--glycerol-3-phosphate 3-phosphatidyltransferase, mitochondrial (PGS1); EC 2.7.8.5
6. PGP(i-13:0/a-21:0) + Water => PG(i-13:0/a-21:0) + Phosphate; enzyme: Phosphatidylglycerophosphatase and protein-tyrosine phosphatase 1 (PTPMT1)
7. CDP-DG(i-24:0/i-22:0) + PG(i-13:0/a-21:0) => Cytidine monophosphate + CL(i-13:0/a-21:0/i-24:0/i-22:0); enzyme: Cardiolipin synthase (CRLS1)

## Linked pathways
Glycolysis via Dihydroxyacetone phosphate

## Proteins
Phosphatidate cytidylyltransferase 2 (CDS2, O95674); Cardiolipin synthase (CRLS1, Q9UJA2); CDP-diacylglycerol--glycerol-3-phosphate 3-phosphatidyltransferase, mitochondrial (PGS1, Q32NB8); Glycerol-3-phosphate acyltransferase 1, mitochondrial (GPAM, Q9HCL2); Glycerol-3-phosphate dehydrogenase [NAD(+)], cytoplasmic (GPD1, P21695); Phosphatidylglycerophosphatase and protein-tyrosine phosphatase 1 (PTPMT1, Q8WUK0); 1-acyl-sn-glycerol-3-phosphate acyltransferase epsilon (AGPAT5, Q9NUQ2)

## Metabolites
Anteisoheneicosanoyl-CoA; CDP-DG(i-13:0/a-21:0); CDP-DG(i-24:0/i-22:0); CL(i-13:0/a-21:0/i-24:0/i-22:0); Coenzyme A; Cytidine monophosphate; Cytidine triphosphate; Dihydroxyacetone phosphate; Glycerol 3-phosphate; Hydrogen Ion; Isotridecanoyl-CoA; LPA(i-13:0/0:0); NAD; NADH; PA(i-13:0/a-21:0); PG(i-13:0/a-21:0); PGP(i-13:0/a-21:0); Phosphate; Pyrophosphate; Water

## References
PMID 16678169, PMID 21173190, PMID 22409430, PMID 18238778, PMID 16460752, PMID 24549054, PMID 7772607, PMID 14702039, PMID 17974005